metacyc_16_0_correct_with_REVERSE (sthiele/pyasp): L-leucine degradation II
Organism: an organism or community that the file does not name
3 reactions.
The model file names no subsystems; reactions are grouped by the subsystem or pathway that their identifiers have in BiGG, VMH, KEGG or MetaCyc, so a group may be only a fragment of its pathway.

1. (2S)-alpha-Leucine 2,3-aminomutase (LEUCINE-23-AMINOMUTASE-RXN)
   L-leucine: C6H13NO2 ⇌ (3R)-beta-leucine: C6H13NO2  (CCO-CYTOSOL)

2. RXN-7690
   (3R)-beta-leucine: C6H13NO2 + 2-oxoglutarate: C5H4O5 → L-glutamate: C5H8NO4 + beta-ketoisocaproate: C6H9O3  (CCO-CYTOSOL)

3. RXN-7691
   beta-ketoisocaproate: C6H9O3 + H2O: H2O → H+: H + isobutyrate: C4H7O2 + acetate: C2H3O2  (CCO-CYTOSOL)